Cardiolipin Biosynthesis CL(22:6(4Z,7Z,10Z,13Z,16Z,19Z)/20:3(11Z,14Z,17Z)/18:2(9Z,12Z)/18:0) (SMP0335093)

Organism: Mus musculus
Category: Metabolite Pathway / Metabolic

Description
Cardiolipin (CL) is an important component of the inner mitochondrial membrane where it constitutes about 20% of the total lipid composition. It is essential for the optimal function of numerous enzymes that are involved in mitochondrial energy metabolism (Wikipedia). Cardiolipin biosynthesis occurs mainly in the mitochondria, but there also exists an alternative synthesis route for CDP-diacylglycerol that takes place in the endoplasmic reticulum. This second route may supplement this pathway. All membrane-localized enzymes are coloured dark green in the image. First, dihydroxyacetone phosphate (or glycerone phosphate) from glycolysis is used by the cytosolic enzyme glycerol-3-phosphate dehydrogenase [NAD(+)] to synthesize sn-glycerol 3-phosphate. Second, the mitochondrial outer membrane enzyme glycerol-3-phosphate acyltransferase esterifies an acyl-group to the sn-1 position of sn-glycerol 3-phosphate to form 1-acyl-sn-glycerol 3-phosphate (lysophosphatidic acid or LPA). Third, the enzyme 1-acyl-sn-glycerol-3-phosphate acyltransferase converts LPA into phosphatidic acid (PA or 1,2-diacyl-sn-glycerol 3-phosphate) by esterifying an acyl-group to the sn-2 position of the glycerol backbone. PA is then transferred to the inner mitochondrial membrane to continue cardiolipin synthesis. Fourth, magnesium-dependent phosphatidate cytidylyltransferase catalyzes the conversion of PA into CDP-diacylglycerol. Fifth, CDP-diacylglycerol--glycerol-3-phosphate 3-phosphatidyltransferase synthesizes phosphatidylglycerophosphate (PGP). Sixth, phosphatidylglycerophosphatase and protein-tyrosine phosphatase dephosphorylates PGP to form phosphatidylglycerol (PG). Last, cardiolipin synthase catalyzes the synthesis of cardiolipin by transferring a phosphatidyl group from a second CDP-diacylglycerol to PG. It requires a divalent metal cation cofactor.

Reactions among these elements
1. Dihydroxyacetone phosphate + NADH => Glycerol 3-phosphate + NAD; catalysed by Glycerol-3-phosphate dehydrogenase [NAD(+)], cytoplasmic (Gpd1)
2. Docosahexaenoyl-CoA + Glycerol 3-phosphate => Coenzyme A + LysoPA(22:6(4Z,7Z,10Z,13Z,16Z,19Z)/0:0); catalysed by Glycerol-3-phosphate acyltransferase (Gpam)

Proteins
Glycerol-3-phosphate dehydrogenase [NAD(+)], cytoplasmic (Gpd1, P13707); Glycerol-3-phosphate dehydrogenase [NAD(+)], cytoplasmic (Gpd1, Q5DTS5); 1-Acyl-sn-glycerol-3-phosphate acyltransferase epsilon (Agpat5, Q9D1E8); 1-acyl-sn-glycerol-3-phosphate acyltransferase epsilon (Agpat5, Q8CGN6); Phosphatidate cytidylyltransferase 2 (Cds2, Q99L43); Phosphatidate cytidylyltransferase 2 (Cds2, Q6NSU1); CDP-diacylglycerol--glycerol-3-phosphate 3-phosphatidyltransferase, mitochondrial (Pgs1, Q8BHF7); CDP-diacylglycerol--glycerol-3-phosphate 3-phosphatidyltransferase, mitochondrial (Pgs1, Q8R4R7); Phosphatidylglycerophosphatase and protein-tyrosine phosphatase 1 (Ptpmt1, Q66GT5); Phosphatidylglycerophosphatase and protein-tyrosine phosphatase 1 (Ptpmt1, Q9D622); Glycerol-3-phosphate acyltransferase; Cardiolipin synthase

Genes in the diagram
Gpam, Crls1

Metabolites
CDP-DG(18:2(9Z,12Z)/18:0); Coenzyme A; Cytidine monophosphate; Cytidine triphosphate; Dihydroxyacetone phosphate; Docosahexaenoyl-CoA; Eicosatrienoyl-CoA; Glycerol 3-phosphate; Hydrogen Ion; LysoPA(22:6(4Z,7Z,10Z,13Z,16Z,19Z)/0:0); NAD; NADH; PG(16:0/16:0); Phosphate; Pyrophosphate; Water

References
PMID 3027100, PMID 3755721, PMID 3015943, PMID 1721057, PMID 16682971, PMID 16141072